One subsystem of GCF_000203855.3_ASM20385v3_genomic (zimmmermann-kogadeeva-group/GEMsembler), a genome-scale metabolic model of an organism or community that the file does not name: 16 reactions and 5 genes.

reaction | equation | compartment | EC | gene rule | PMID
ATP:2'-deoxy-5-hydroxymethylcytidine-5'-diphosphate phosphotransferase | ATP + 2'-Deoxy-5-hydroxymethylcytidine-5'-diphosphate <=> ADP + 2'-Deoxy-5-hydroxymethylcytidine-5'-triphosphate | cytosol | 2.7.4.6 | - | -
ATP:UDP phosphotransferase | ATP + UDP <=> ADP + UTP | cytosol | 2.7.4.6 | - | -
ATP:GDP phosphotransferase | ATP + GDP <=> ADP + GTP | cytosol | 2.7.4.6 | - | -
ATP:nucleoside-diphosphate phosphotransferase | ATP + NDP <=> ADP + NTP | cytosol | 2.7.4.6 | - | -
ATP:CDP phosphotransferase | ATP + CDP <=> ADP + CTP | cytosol | 2.7.4.6 | - | -
ATP:IDP phosphotransferase | ATP + IDP <=> ADP + ITP | cytosol | 2.7.4.6 | - | -
ATP:dAMP phosphotransferase | H+ + ATP + dAMP <=> ADP + dADP | cytosol | 2.7.4.3 | NC_004567.2_963427_964065 | -
ATP:dADP phosphotransferase | ATP + dADP <=> ADP + dATP | cytosol | 2.7.4.6 | - | -
ATP:(d)GMP phosphotransferase | H+ + ATP + dGMP <=> ADP + dGDP | cytosol | 2.7.4.8 | NC_004567.2_1465582_1466178 | -
ATP:dGDP phosphotransferase | ATP + dGDP <=> ADP + dGTP | cytosol | 2.7.4.6 | - | -
ATP:dTMP phosphotransferase | H+ + ATP + dTMP <=> ADP + dTDP | cytosol | 2.7.4.12, 2.7.4.13, 2.7.4.9 | NC_004567.2_646288_646902 | -
ATP:dTDP phosphotransferase | ATP + dTDP <=> ADP + TTP | cytosol | 2.7.4.6 | - | -
ATP:dCDP phosphotransferase | ATP + dCDP <=> ADP + dCTP | cytosol | 2.7.4.6 | - | -
ATP:dUDP phosphotransferase | ATP + dUDP <=> ADP + dUTP | cytosol | 2.7.4.6 | - | -
ATP:dIDP phosphotransferase | ATP + dIDP <=> ADP + dITP | cytosol | 2.7.4.6 | - | -
ATP:deoxynucleoside 5'-phosphotransferase | ATP + Deoxynucleoside <=> ADP + Deoxynucleoside 5'-phosphate | cytosol | 2.7.1.74, 2.7.1.113, 2.7.1.145 | NC_004567.2_932207_932848 or NC_004567.2_1224694_1224065 | -

Subsystem: purine deoxyribonucleosides salvage